Cardiolipin Biosynthesis CL(i-12:0/a-13:0/i-24:0/i-21:0)[rac] (SMP0542361)

Organism: Bos taurus
Category: Metabolite Pathway / Metabolic
Propagated by homology from SMP0357473

Summary:
Cardiolipin (CL) is an important component of the inner mitochondrial membrane where it constitutes about 20% of the total lipid composition. It is essential for the optimal function of numerous enzymes that are involved in mitochondrial energy metabolism (Wikipedia). Cardiolipin biosynthesis occurs mainly in the mitochondria, but there also exists an alternative synthesis route for CDP-diacylglycerol that takes place in the endoplasmic reticulum. This second route may supplement this pathway. All membrane-localized enzymes are coloured dark green in the image. First, dihydroxyacetone phosphate (or glycerone phosphate) from glycolysis is used by the cytosolic enzyme glycerol-3-phosphate dehydrogenase [NAD(+)] to synthesize sn-glycerol 3-phosphate. Second, the mitochondrial outer membrane enzyme glycerol-3-phosphate acyltransferase esterifies an acyl-group to the sn-1 position of sn-glycerol 3-phosphate to form 1-acyl-sn-glycerol 3-phosphate (lysophosphatidic acid or LPA). Third, the enzyme 1-acyl-sn-glycerol-3-phosphate acyltransferase converts LPA into phosphatidic acid (PA or 1,2-diacyl-sn-glycerol 3-phosphate) by esterifying an acyl-group to the sn-2 position of the glycerol backbone. PA is then transferred to the inner mitochondrial membrane to continue cardiolipin synthesis. Fourth, magnesium-dependent phosphatidate cytidylyltransferase catalyzes the conversion of PA into CDP-diacylglycerol. Fifth, CDP-diacylglycerol--glycerol-3-phosphate 3-phosphatidyltransferase synthesizes phosphatidylglycerophosphate (PGP). Sixth, phosphatidylglycerophosphatase and protein-tyrosine phosphatase dephosphorylates PGP to form phosphatidylglycerol (PG). Last, cardiolipin synthase catalyzes the synthesis of cardiolipin by transferring a phosphatidyl group from a second CDP-diacylglycerol to PG. It requires a divalent metal cation cofactor.

Proteins:
Glycerol-3-phosphate dehydrogenase [NAD(+)], cytoplasmic (GPD1, Q5EA88); Glycerol-3-phosphate dehydrogenase [NAD(+)], cytoplasmic (GPD1, Q2HJE6); Phosphatidate cytidylyltransferase 2 (CDS2, A0JNC1); CDP-diacylglycerol--glycerol-3-phosphate 3-phosphatidyltransferase, mitochondrial (PGS1, Q2KJ28); Glycerol-3-phosphate acyltransferase; 1-Acyl-sn-glycerol-3-phosphate acyltransferase epsilon; Phosphatidylglycerophosphatase and protein-tyrosine phosphatase 1; Cardiolipin synthase

Genes in the diagram:
GPAM, AGPAT4, PTPMT1, CRLS1

Metabolites:
Anteisotridecanoyl-CoA; CDP-DG(i-12:0/a-13:0); CDP-DG(i-24:0/i-21:0); Coenzyme A; Cytidine monophosphate; Cytidine triphosphate; Dihydroxyacetone phosphate; Glycerol 3-phosphate; Hydrogen Ion; Isododecanoyl-CoA; LysoPA(i-12:0/0:0); NAD; NADH; PA(i-12:0/a-13:0); PG(16:0/16:0); PGP(i-12:0/a-13:0); Phosphate; Pyrophosphate; Water

Reactions among these elements:
1. Dihydroxyacetone phosphate + NADH => Glycerol 3-phosphate + NAD; catalyst: Glycerol-3-phosphate dehydrogenase [NAD(+)], cytoplasmic (GPD1)
2. Isododecanoyl-CoA + Glycerol 3-phosphate => Coenzyme A + LysoPA(i-12:0/0:0); catalyst: Glycerol-3-phosphate acyltransferase
3. LysoPA(i-12:0/0:0) + Anteisotridecanoyl-CoA => PA(i-12:0/a-13:0) + Coenzyme A; catalyst: 1-Acyl-sn-glycerol-3-phosphate acyltransferase epsilon
4. Cytidine triphosphate + PA(i-12:0/a-13:0) => Pyrophosphate + CDP-DG(i-12:0/a-13:0); catalyst: Phosphatidate cytidylyltransferase 2
5. CDP-DG(i-12:0/a-13:0) + Glycerol 3-phosphate => PGP(i-12:0/a-13:0) + Cytidine monophosphate; catalyst: CDP-diacylglycerol--glycerol-3-phosphate 3-phosphatidyltransferase, mitochondrial

References:
PMID 16305752, PMID 16276094, PMID 19393038